One subsystem of Path2Models BMID000000142806, a genome-scale metabolic model of Sinorhizobium meliloti 2011: 1 reaction and 3 genes.
The model assigns no subsystems; reactions are grouped by the KEGG pathway of their KEGG reaction, so a group may be only a fragment of its pathway. Arrows are two-way because the pipeline did not curate directions.

reaction | equation | compartment | EC | gene rule | PMID
R05440 | H(+) + NADH(2-) + ethylbenzene + dioxygen <=> cis-1,2-dihydro-3-ethylcatechol + NAD(+) | intracellular | 1.14.12.- | SM2011_a2053 or SM2011_b20819 or SM2011_c01993 | -

Genes: SM2011_a2053, SM2011_b20819, SM2011_c01993

Subsystem: Ethylbenzene degradation